Lu2021_Ylipolytica_MODEL2109130007 (rpazuki/Organisms-Of-Interest): Fructose and mannose metabolism
Organism: an organism or community that the file does not name
18 reactions and 15 genes.

1. D-fructose 1-phosphate D-glyceraldehyde-3-phosphate-lyase, EC 4.1.2.13
   D-fructose 1-phosphate <=> D-glyceraldehyde + dihydroxyacetone phosphate  (cytoplasm)
   Genes: YKL060C

2. fructose-bisphosphate aldolase, EC 4.1.2.13
   D-fructose 1,6-bisphosphate <=> dihydroxyacetone phosphate + glyceraldehyde 3-phosphate  (cytoplasm)
   Genes: YKL060C
   Evidence: PMID 8435847

3. sedoheptulose 1,7-bisphosphate D-glyceraldehyde-3-phosphate-lyase, EC 4.1.2.13
   sedoheptulose 1,7-bisphosphate <=> D-erythrose 4-phosphate + dihydroxyacetone phosphate  (cytoplasm)
   Genes: YKL060C

4. triose-phosphate isomerase, EC 5.3.1.1
   dihydroxyacetone phosphate <=> glyceraldehyde 3-phosphate  (cytoplasm)
   Genes: YDR050C
   Evidence: PMID 6759603

5. D-sorbitol dehydrogenase (D-fructose producing), EC 1.1.1.14
   D-glucitol + NAD => D-fructose + H+ + NADH  (cytoplasm)
   Genes: YJR159W

6. hexokinase (D-fructose:ATP), EC 2.7.1.1
   ATP + D-fructose => ADP + D-fructose 6-phosphate + H+  (cytoplasm)
   Genes: YLR446W or YGL253W

7. 6-phosphofructo-2-kinase, EC 2.7.1.105
   ATP + D-fructose 6-phosphate => ADP + beta-D-fructose 2,6-bisphosphate + H+  (cytoplasm)
   Genes: YIL107C

8. fructose-2,6-bisphosphate 2-phosphatase, EC 3.1.3.46
   beta-D-fructose 2,6-bisphosphate + H2O => D-fructose 6-phosphate + phosphate  (cytoplasm)
   Genes: YLR345W or YJL155C

9. mannose-6-phosphate isomerase, EC 5.3.1.8
   D-mannose 6-phosphate <=> D-fructose 6-phosphate  (cytoplasm)
   Genes: YER003C

10. phosphofructokinase, EC 2.7.1.11
   ATP + D-fructose 6-phosphate => ADP + D-fructose 1,6-bisphosphate + H+  (cytoplasm)
   Genes: YGR240C
   Evidence: PMID 3007939

11. fructose-bisphosphatase, EC 3.1.3.11
   D-fructose 1,6-bisphosphate + H2O => D-fructose 6-phosphate + phosphate  (cytoplasm)
   Genes: YLR377C

12. dihydroxyacetone kinase, EC 2.7.1.28, 2.7.1.29
   ATP + glycerone => ADP + dihydroxyacetone phosphate + H+  (cytoplasm)
   Genes: YFL053W

13. hexokinase (D-glucose:ATP), EC 2.7.1.1, 2.7.1.2
   ATP + D-glucose => ADP + D-glucose 6-phosphate + H+  (cytoplasm)
   Genes: YLR446W or YDR516C or YGL253W
   Evidence: PMID 6394965

14. hexokinase (D-mannose:ATP), EC 2.7.1.1
   ATP + D-mannose => ADP + D-mannose 6-phosphate + H+  (cytoplasm)
   Genes: YLR446W or YGL253W

15. phosphomannomutase, EC 5.4.2.8
   D-mannose 1-phosphate <=> D-mannose 6-phosphate  (cytoplasm)
   Genes: YFL045C

16. L-sorbitol dehydrogenase (L-sorbose-producing), EC 1.1.1.14
   L-glucitol + NAD => H+ + L-sorbose + NADH  (cytoplasm)
   Genes: YJR159W

17. mannose-1-phosphate guanylyltransferase, EC 2.7.7.13
   D-mannose 1-phosphate + GTP + H+ => diphosphate + GDP-alpha-D-mannose  (cytoplasm)
   Genes: YDL055C

18. phosphofructokinase (s7p), EC 2.7.1.11
   ATP + sedoheptulose 7-phosphate => ADP + H+ + sedoheptulose 1,7-bisphosphate  (cytoplasm)
   Genes: YGR240C